Transport of unknown mechanism in an organism or community that the file does not name
Subsystem of SRR9220697.asm1 (Gibbons-Lab/2021_microbiome_course_data), a genome-scale metabolic model of an organism or community that the file does not name. It holds 4 reactions and 1 gene.
The model file names no subsystems; reactions are grouped by the subsystem or pathway that their identifiers have in BiGG, VMH, KEGG or MetaCyc, so a group may be only a fragment of its pathway.

reaction | equation | compartment | EC | gene rule | PMID
Release of biotin across the basolatral membrane | Biotin [cytosol] ⇌ Biotin [extracellular space] | several | - | k141_55_110 | -
Fumarate transport via diffusion (reversible) | Fumarate [extracellular space] ⇌ Fumarate [cytosol] | several | - | - | -
IBTOLt | Isobutanol [cytosol] → Isobutanol [extracellular space] | several | - | - | -
Succinate transport via diffusion | Succinate [extracellular space] ⇌ Succinate [cytosol] | several | - | - | -